AGORA2 Salmonella enterica subsp enterica serovar Agona str 73 H 09: Butanoate metabolism
Organism: Salmonella enterica subsp enterica serovar Agona str 73 H 09
9 reactions and 10 genes.

reaction | equation | compartment | EC | gene rule | PMID
3HBCOAE: (S)-3-Hydroxybutanoyl-coa[c] 3-epimerase | (S)-3-hydroxybutanoyl-CoA(4-) ⇌ (R)-3-hydroxybutanoyl-CoA(4-) | cytosol | 5.1.2.3 | (SA73_RS25260 or SA73_RS07730) or (SA73_RS25260 or SA73_RS07730) | -
ACACCTr: Acetyl-CoA:acetoacetyl-CoA transferase, reversible | Acetoacetyl-CoA + Acetate ⇌ Acetoacetate + Acetyl-CoA | cytosol | 2.8.3.8 | SA73_RS12615 and SA73_RS12615 | -
BDH: (R)-3-Hydroxybutanoate:NAD+ oxidoreductase | (R)-3-hydroxybutyrate + Nicotinamide adenine dinucleotide ⇌ Acetoacetate + proton + Nicotinamide adenine dinucleotide - reduced | cytosol | 1.1.1.30 | SA73_RS08310 | -
BUTCTr: Acetyl-CoA:butyrate-CoA transferase, reversible | Acetate + Butanoyl-CoA ⇌ Acetyl-CoA + Butyrate | cytosol | 2.8.3.8 | SA73_RS12615 and SA73_RS12615 | -
GLUTACCOACL: Glutaconyl-1-CoA carboxy-lyase | Glutaconoyl-CoA ⇌ crotonoyl-CoA(4-) + Carbon dioxide | cytosol | - | WP_001180858.1 | -
ACOAD1: acyl-CoA dehydrogenase (butanoyl-CoA) | crotonoyl-CoA(4-) + proton + Nicotinamide adenine dinucleotide - reduced ⇌ Butanoyl-CoA + Nicotinamide adenine dinucleotide | cytosol | 1.3.8.1 | SA73_RS25695 | -
GLUTCOADH2: glutaryl-CoA dehydrogenase | Flavin adenine dinucleotide oxidized + glutaryl-CoA(5-) + proton → crotonoyl-CoA(4-) + Carbon dioxide + Flavin adenine dinucleotide reduced | cytosol | 1.3.8.6 | - | -
SSALxr: succinate-semialdehyde dehydrogenase (NAD), reversible | Water + Nicotinamide adenine dinucleotide + Succinic semialdehyde ⇌ 2 proton + Nicotinamide adenine dinucleotide - reduced + Succinate | cytosol | 1.2.1.16, 1.2.1.24 | (SA73_RS20165 or SA73_RS19015) or WP_000450729.1 | -
SSALyr: succinate-semialdehyde dehydrogenase (NADP), reversible | Water + Nicotinamide adenine dinucleotide phosphate + Succinic semialdehyde ⇌ 2 proton + Nicotinamide adenine dinucleotide phosphate - reduced + Succinate | cytosol | 1.2.1.16 | SA73_RS06970 | -